A KEGG organism pathway
Organism: Ehrlichia chaffeensis Saint Vincent (Prokaryotes > Bacteria > Alphaproteobacteria > Ehrlichia)
Projected from a reference pathway through KEGG orthologs, so not all of it need apply to this organism.

## Genes
  nth (ECHSTV_0282): endonuclease III [K10773; EC 3.2.2.-, 4.2.99.18]
  ECHSTV_0818: DNA-3-methyladenine glycosylase family protein [K03652; EC 3.2.2.21]
  mutM (ECHSTV_0520): formamidopyrimidine-DNA glycosylase [K10563; EC 3.2.2.23, 4.2.99.18]
  ECHSTV_0989: uracil-DNA glycosylase, 4 family protein [K21929; EC 3.2.2.27]
  xth (ECHSTV_0447): exodeoxyribonuclease III [K01142; EC 3.1.11.2]
  recJ (ECHSTV_0068): single-stranded-DNA-specific exonuclease RecJ [K07462; EC 3.1.-.-]
  ligA (ECHSTV_0797): DNA ligase, NAD-dependent [K01972; EC 6.5.1.2]

This pathway is Base excision repair - Ehrlichia chaffeensis Saint Vincent.
KEGG pathway echv03410
Class: Genetic Information Processing > Replication and repair
